One subsystem of 259315.0 (lanl/friendlyNets), a genome-scale metabolic model of uncultured Faecalibacterium sp.: 3 reactions and 2 genes.
The model file names no subsystems; reactions are grouped by the subsystem or pathway that their identifiers have in BiGG, VMH, KEGG or MetaCyc, so a group may be only a fragment of its pathway.

- BIOT + ATP → PPi + Biotinyl-5-AMP in the cytosol. Biotin:CoA ligase (AMP-forming) (EC 6.2.1.11, 6.3.4.10, 6.3.4.11), encoded by SCH52301.1 or SCH29835.1.
- Biotinyl-5-AMP + Apo-[carboxylase] ⇌ AMP + H+ + Holo-[carboxylase] in the cytosol. Biotinyl-5'-AMP:apo-[carboxylase] ligase (AMP-forming) (EC 6.3.4.10, 6.3.4.11, 6.3.4.15), encoded by SCH52301.1 or SCH29835.1.
- 8-Amino-7-oxononanoate + S-Adenosyl-L-methionine → 7-8-Diaminononanoate + S-Adenosyl-4-methylthio-2-oxobutanoate in the cytosol. S-Adenosyl-L-methionine:8-amino-7-oxononanoate aminotransferase (EC 2.6.1.62), no gene assigned.

Genes: SCH52301.1, SCH29835.1

Subsystem: Biotin metabolism